iYali4_cobra (edkerk/YarrowiaLipolytica-GEM): Alkane metabolism
Organism: Yarrowia lipolytica CLIB122
12 reactions and 13 genes.

- H+ + NADPH + oxygen + decane ⇌ H2O + NADP(+) + decanol in the cytoplasm. alkane oxidase (C10), encoded by YALI0E25982g or YALI0B13816g.
- H2O + 2 NAD + decanol ⇌ 2 H+ + 2 NADH + decanal in the cytoplasm. long-chain alcohol dehydrogenase (C10) (EC 1.1.1.92), encoded by YALI0F09603g or YALI0D25630g or YALI0E07787g or YALI0A16379g or YALI0E15818g or YALI0D02167g or YALI0A15147g or YALI0E07766g.
- H2O + NAD + decanal → 2 H+ + NADH + decanoate in the cytoplasm. long-chain aldehyde dehydrogenase (C10) (EC 1.2.1.48), encoded by YALI0F09603g or YALI0D25630g or YALI0E07787g or YALI0A16379g or YALI0E15818g or YALI0D02167g or YALI0A15147g or YALI0E07766g.
- H2O + NAD + decanal → 2 H+ + NADH + decanoate in the cytoplasm. long-chain aldehyde dehydrogenase (C16) (EC 1.2.1.48), encoded by YALI0F09603g or YALI0D25630g or YALI0E07787g or YALI0A16379g or YALI0E15818g or YALI0D02167g or YALI0A15147g or YALI0E07766g.
- oxygen + decanol → hydrogen peroxide + decanal in the cytoplasm. long-chain alcohol oxidase (C10) (EC 1.1.3.20), encoded by YALI0B14014g.
- H+ + NADPH + oxygen + dodecane ⇌ H2O + NADP(+) + dodecanol in the cytoplasm. alkane oxidase (C12), encoded by YALI0B01848g or YALI0B13816g.
- H2O + 2 NAD + dodecanol ⇌ 2 H+ + 2 NADH + dodecanal in the cytoplasm. long-chain alcohol dehydrogenase (C12) (EC 1.1.1.92), encoded by YALI0F09603g or YALI0D25630g or YALI0E07787g or YALI0A16379g or YALI0E15818g or YALI0D02167g or YALI0A15147g or YALI0E07766g.
- H2O + NAD + dodecanal → 2 H+ + NADH + decanoate in the cytoplasm. long-chain aldehyde dehydrogenase (C12) (EC 1.2.1.48), encoded by YALI0F09603g or YALI0D25630g or YALI0E07787g or YALI0A16379g or YALI0E15818g or YALI0D02167g or YALI0A15147g or YALI0E07766g.
- oxygen + dodecanol → hydrogen peroxide + dodecanal in the cytoplasm. long-chain alcohol oxidase (C12) (EC 1.1.3.20), encoded by YALI0B14014g.
- H+ + NADPH + oxygen + hexadecane ⇌ H2O + NADP(+) + hexadecanol in the cytoplasm. alkane oxidase (C16), encoded by YALI0B01848g or YALI0B13816g or YALI0F01320g.
- H2O + 2 NAD + hexadecanol ⇌ 2 H+ + 2 NADH + hexadecanal in the cytoplasm. long-chain alcohol dehydrogenase (C16) (EC 1.1.1.92), encoded by YALI0F09603g or YALI0D25630g or YALI0E07787g or YALI0A16379g or YALI0E15818g or YALI0D02167g or YALI0A15147g or YALI0E07766g.
- oxygen + hexadecanol → hydrogen peroxide + hexadecanal in the cytoplasm. long-chain alcohol oxidase (C16) (EC 1.1.3.20), encoded by YALI0B14014g.